One subsystem of Capsella_grandiflora_SEED_model (dengxiao01/model_contorl), a genome-scale metabolic model of Capsella grandiflora: 248 reactions and 65 genes.
The model file names no subsystems; reactions are grouped by the subsystem or pathway that their identifiers have in BiGG, VMH, KEGG or MetaCyc, so a group may be only a fragment of its pathway.

1. Potassium uptake, EC 1.A.1.-.-
   K+ [extracellular_0] ⇌ K+ [cytosol_0]
   Genes: unknown gene

2. Glycine transporter
   Glycine [stroma_0] ⇌ Glycine [cytosol_0]
   Genes: unknown gene

3. Glycine transporter
   Glycine [mitochondria_0] ⇌ Glycine [cytosol_0]
   Genes: unknown gene

4. Glycine transporter
   Glycine [peroxisome_0] ⇌ Glycine [cytosol_0]
   Genes: unknown gene

5. Asparagine uptake
   L-Asparagine [stroma_0] ⇌ L-Asparagine [cytosol_0]
   Genes: unknown gene

6. Asparagine uptake
   L-Asparagine [mitochondria_0] ⇌ L-Asparagine [cytosol_0]
   Genes: unknown gene

7. Asparagine uptake
   L-Asparagine [peroxisome_0] ⇌ L-Asparagine [cytosol_0]
   Genes: unknown gene

8. tryptophan uptake
   L-Tryptophan [stroma_0] ⇌ L-Tryptophan [cytosol_0]
   Genes: unknown gene

9. tryptophan uptake
   L-Tryptophan [mitochondria_0] ⇌ L-Tryptophan [cytosol_0]
   Genes: unknown gene

10. tryptophan uptake
   L-Tryptophan [peroxisome_0] ⇌ L-Tryptophan [cytosol_0]
   Genes: unknown gene

11. Riboflavin permease
   Riboflavin [stroma_0] ⇌ Riboflavin [cytosol_0]
   Genes: unknown gene

12. Riboflavin permease
   Riboflavin [mitochondria_0] ⇌ Riboflavin [cytosol_0]
   Genes: unknown gene

13. sulfate permease
   Sulfate [extracellular_0] ⇌ Sulfate [cytosol_0]
   Genes: unknown gene

14. sulfate permease
   Sulfate [stroma_0] ⇌ Sulfate [cytosol_0]
   Genes: unknown gene

15. sulfate permease
   Sulfate [vacuole_0] ⇌ Sulfate [cytosol_0]
   Genes: unknown gene

16. Branched chain amino acid:H+ symporter (Valine)
   L-Valine [stroma_0] ⇌ L-Valine [cytosol_0]
   Genes: unknown gene

17. Branched chain amino acid:H+ symporter (Valine)
   L-Valine [mitochondria_0] ⇌ L-Valine [cytosol_0]
   Genes: unknown gene

18. Branched chain amino acid:H+ symporter (Valine)
   L-Valine [peroxisome_0] ⇌ L-Valine [cytosol_0]
   Genes: unknown gene

19. H2Ot5
   H2O [extracellular_0] ⇌ H2O [cytosol_0]
   Genes: unknown gene

20. H2Ot5
   H2O [stroma_0] ⇌ H2O [cytosol_0]
   Genes: unknown gene

21. H2Ot5
   H2O [mitochondria_0] ⇌ H2O [cytosol_0]
   Genes: unknown gene

22. H2Ot5
   H2O [vacuole_0] ⇌ H2O [cytosol_0]
   Genes: unknown gene

23. H2Ot5
   H2O [peroxisome_0] ⇌ H2O [cytosol_0]
   Genes: unknown gene

24. CO2 transporter via diffusion
   CO2 [extracellular_0] ⇌ CO2 [cytosol_0]
   Genes: unknown gene

25. CO2 transporter via diffusion d0
   CO2 [stroma_0] ⇌ CO2 [cytosol_0]
   Genes: unknown gene

26. CO2 transporter via diffusion m0
   CO2 [mitochondria_0] ⇌ CO2 [cytosol_0]
   Genes: unknown gene

27. O2 transport via diffusion
   O2 [extracellular_0] ⇌ O2 [cytosol_0]
   Genes: unknown gene

28. O2 transport via diffusion
   O2 [stroma_0] ⇌ O2 [cytosol_0]
   Genes: unknown gene

29. O2 transport via diffusion
   O2 [mitochondria_0] ⇌ O2 [cytosol_0]
   Genes: unknown gene

30. O2 transport via diffusion
   O2 [peroxisome_0] ⇌ O2 [cytosol_0]
   Genes: unknown gene

31. Urea transport via facilitate diffusion
   Urea [extracellular_0] ⇌ Urea [cytosol_0]
   Genes: unknown gene

32. Urea transport via facilitate diffusion
   Urea [stroma_0] ⇌ Urea [cytosol_0]
   Genes: unknown gene

33. Urea transport via facilitate diffusion
   Urea [mitochondria_0] ⇌ Urea [cytosol_0]
   Genes: unknown gene

34. L-arginine transport via diffusion (extracellular to periplasm)
   L-Arginine [stroma_0] ⇌ L-Arginine [cytosol_0]
   Genes: unknown gene

35. L-arginine transport via diffusion (extracellular to periplasm)
   L-Arginine [mitochondria_0] ⇌ L-Arginine [cytosol_0]
   Genes: unknown gene

36. L-arginine transport via diffusion (extracellular to periplasm)
   L-Arginine [peroxisome_0] ⇌ L-Arginine [cytosol_0]
   Genes: unknown gene

37. Chlorideproton antiport
   H+ [extracellular_0] + 2 Cl- [cytosol_0] ⇌ H+ [cytosol_0] + 2 Cl- [extracellular_0]
   Genes: unknown gene

38. CMP transport via diffusion (extracellular to periplasm)
   CMP [stroma_0] ⇌ CMP [cytosol_0]
   Genes: unknown gene

39. CMP transport via diffusion (extracellular to periplasm)
   CMP [mitochondria_0] ⇌ CMP [cytosol_0]
   Genes: unknown gene

40. CMP transport via diffusion (extracellular to periplasm)
   CMP [vacuole_0] ⇌ CMP [cytosol_0]
   Genes: unknown gene

41. L-cysteine transport via diffusion (extracellular to periplasm)
   L-Cysteine [stroma_0] ⇌ L-Cysteine [cytosol_0]
   Genes: unknown gene

42. L-cysteine transport via diffusion (extracellular to periplasm)
   L-Cysteine [mitochondria_0] ⇌ L-Cysteine [cytosol_0]
   Genes: unknown gene

43. formate transport via diffusion (extracellular to periplasm)
   Formate [stroma_0] ⇌ Formate [cytosol_0]
   Genes: unknown gene

44. formate transport via diffusion (extracellular to periplasm)
   Formate [mitochondria_0] ⇌ Formate [cytosol_0]
   Genes: unknown gene

45. formate transport via diffusion (extracellular to periplasm)
   Formate [vacuole_0] ⇌ Formate [cytosol_0]
   Genes: unknown gene

46. formate transport via diffusion (extracellular to periplasm)
   Formate [peroxisome_0] ⇌ Formate [cytosol_0]
   Genes: unknown gene

47. L-glutamate transport via diffusion (extracellular to periplasm)
   L-Glutamate [stroma_0] ⇌ L-Glutamate [cytosol_0]
   Genes: unknown gene

48. L-glutamate transport via diffusion (extracellular to periplasm)
   L-Glutamate [mitochondria_0] ⇌ L-Glutamate [cytosol_0]
   Genes: unknown gene

49. L-glutamate transport via diffusion (extracellular to periplasm)
   L-Glutamate [peroxisome_0] ⇌ L-Glutamate [cytosol_0]
   Genes: unknown gene

50. GTP transport via diffusion (extracellular to periplasm)
   GTP [stroma_0] ⇌ GTP [cytosol_0]
   Genes: unknown gene

51. GTP transport via diffusion (extracellular to periplasm)
   GTP [mitochondria_0] ⇌ GTP [cytosol_0]
   Genes: unknown gene

52. GTP transport via diffusion (extracellular to periplasm)
   GTP [vacuole_0] ⇌ GTP [cytosol_0]
   Genes: unknown gene

53. h2s transport (periplasm)
   H2S [stroma_0] ⇌ H2S [cytosol_0]
   Genes: unknown gene

54. h2s transport (periplasm)
   H2S [mitochondria_0] ⇌ H2S [cytosol_0]
   Genes: unknown gene

55. Hexadecanoate transport via facilitated irreversible diffusion (extracellular to periplasm)
   Palmitate [stroma_0] ⇌ Palmitate [cytosol_0]
   Genes: unknown gene

56. L-histidine transport via diffusion (extracellular to periplasm)
   L-Histidine [stroma_0] ⇌ L-Histidine [cytosol_0]
   Genes: unknown gene

57. L-histidine transport via diffusion (extracellular to periplasm)
   L-Histidine [mitochondria_0] ⇌ L-Histidine [cytosol_0]
   Genes: unknown gene

58. L-histidine transport via diffusion (extracellular to periplasm)
   L-Histidine [peroxisome_0] ⇌ L-Histidine [cytosol_0]
   Genes: unknown gene

59. proton transport via diffusion (extracellular to periplasm)
   H+ [extracellular_0] ⇌ H+ [cytosol_0]
   Genes: unknown gene

60. proton transport via diffusion (extracellular to periplasm)
   H+ [stroma_0] ⇌ H+ [cytosol_0]
   Genes: unknown gene

61. proton transport via diffusion (extracellular to periplasm)
   H+ [mitochondria_0] ⇌ H+ [cytosol_0]
   Genes: unknown gene

62. proton transport via diffusion (extracellular to periplasm)
   H+ [vacuole_0] ⇌ H+ [cytosol_0]
   Genes: unknown gene

63. L-isoleucine transport via diffusion (extracellular to periplasm)
   L-Isoleucine [stroma_0] ⇌ L-Isoleucine [cytosol_0]
   Genes: unknown gene

64. L-isoleucine transport via diffusion (extracellular to periplasm)
   L-Isoleucine [mitochondria_0] ⇌ L-Isoleucine [cytosol_0]
   Genes: unknown gene

65. L-isoleucine transport via diffusion (extracellular to periplasm)
   L-Isoleucine [peroxisome_0] ⇌ L-Isoleucine [cytosol_0]
   Genes: unknown gene

66. IMP transport via diffusion (extracellular to periplasm)
   IMP [stroma_0] ⇌ IMP [cytosol_0]
   Genes: unknown gene

67. L-leucine transport via diffusion (extracellular to periplasm)
   L-Leucine [stroma_0] ⇌ L-Leucine [cytosol_0]
   Genes: unknown gene

68. L-leucine transport via diffusion (extracellular to periplasm)
   L-Leucine [mitochondria_0] ⇌ L-Leucine [cytosol_0]
   Genes: unknown gene

69. L-leucine transport via diffusion (extracellular to periplasm)
   L-Leucine [peroxisome_0] ⇌ L-Leucine [cytosol_0]
   Genes: unknown gene

70. L-lysine transport via diffusion (extracellular to periplasm)
   L-Lysine [stroma_0] ⇌ L-Lysine [cytosol_0]
   Genes: unknown gene

71. L-lysine transport via diffusion (extracellular to periplasm)
   L-Lysine [mitochondria_0] ⇌ L-Lysine [cytosol_0]
   Genes: unknown gene

72. L-lysine transport via diffusion (extracellular to periplasm)
   L-Lysine [peroxisome_0] ⇌ L-Lysine [cytosol_0]
   Genes: unknown gene

73. L-methionine transport via diffusion (extracellular to periplasm)
   L-Methionine [stroma_0] ⇌ L-Methionine [cytosol_0]
   Genes: unknown gene

74. L-methionine transport via diffusion (extracellular to periplasm)
   L-Methionine [mitochondria_0] ⇌ L-Methionine [cytosol_0]
   Genes: unknown gene

75. L-methionine transport via diffusion (extracellular to periplasm)
   L-Methionine [peroxisome_0] ⇌ L-Methionine [cytosol_0]
   Genes: unknown gene

76. nitrite transport via diffusion (extracellular to periplasm)
   Nitrite [extracellular_0] ⇌ Nitrite [cytosol_0]
   Genes: unknown gene

77. nitrite transport via diffusion (extracellular to periplasm)
   Nitrite [stroma_0] ⇌ Nitrite [cytosol_0]
   Genes: unknown gene

78. nitrite transport via diffusion (extracellular to periplasm)
   Nitrite [mitochondria_0] ⇌ Nitrite [cytosol_0]
   Genes: unknown gene

79. nitrate transport via diffusion (extracellular to periplasm)
   Nitrate [extracellular_0] ⇌ Nitrate [cytosol_0]
   Genes: unknown gene

80. nitrate transport via diffusion (extracellular to periplasm)
   Nitrate [stroma_0] ⇌ Nitrate [cytosol_0]
   Genes: unknown gene

81. nitrate transport via diffusion (extracellular to periplasm)
   Nitrate [mitochondria_0] ⇌ Nitrate [cytosol_0]
   Genes: unknown gene

82. Octadecanoate transport via facilitated irreversible diffusion (extracellular to periplasm)
   ocdca [stroma_0] ⇌ ocdca [cytosol_0]
   Genes: unknown gene

83. ornithine transport via diffusion (extracellular to periplasm)
   Ornithine [cytosol_0] ⇌ Ornithine [stroma_0]
   Genes: unknown gene

84. ornithine transport via diffusion (extracellular to periplasm)
   Ornithine [cytosol_0] ⇌ Ornithine [mitochondria_0]
   Genes: unknown gene

85. ornithine transport via diffusion (extracellular to periplasm)
   Ornithine [cytosol_0] ⇌ Ornithine [peroxisome_0]
   Genes: unknown gene

86. Orotate transport via diffusion (extracellular to periplasm)
   Orotate [mitochondria_0] ⇌ Orotate [cytosol_0]
   Genes: unknown gene

87. L-phenylalanine transport via diffusion (extracellular to periplasm)
   L-Phenylalanine [stroma_0] ⇌ L-Phenylalanine [cytosol_0]
   Genes: unknown gene

88. L-phenylalanine transport via diffusion (extracellular to periplasm)
   L-Phenylalanine [mitochondria_0] ⇌ L-Phenylalanine [cytosol_0]
   Genes: unknown gene

89. L-phenylalanine transport via diffusion (extracellular to periplasm)
   L-Phenylalanine [peroxisome_0] ⇌ L-Phenylalanine [cytosol_0]
   Genes: unknown gene

90. phosphate transport via diffusion (extracellular to periplasm)
   Phosphate [extracellular_0] ⇌ Phosphate [cytosol_0]
   Genes: unknown gene

91. phosphate transport via diffusion (extracellular to periplasm)
   Phosphate [stroma_0] ⇌ Phosphate [cytosol_0]
   Genes: unknown gene

92. phosphate transport via diffusion (extracellular to periplasm)
   Phosphate [mitochondria_0] ⇌ Phosphate [cytosol_0]
   Genes: unknown gene

93. L-proline transport via diffusion (extracellular to periplasm)
   L-Proline [stroma_0] ⇌ L-Proline [cytosol_0]
   Genes: unknown gene

94. L-proline transport via diffusion (extracellular to periplasm)
   L-Proline [mitochondria_0] ⇌ L-Proline [cytosol_0]
   Genes: unknown gene

95. L-proline transport via diffusion (extracellular to periplasm)
   L-Proline [peroxisome_0] ⇌ L-Proline [cytosol_0]
   Genes: unknown gene

96. L-serine transport via diffusion (extracellular to periplasm)
   L-Serine [stroma_0] ⇌ L-Serine [cytosol_0]
   Genes: unknown gene

97. L-serine transport via diffusion (extracellular to periplasm)
   L-Serine [mitochondria_0] ⇌ L-Serine [cytosol_0]
   Genes: unknown gene

98. L-serine transport via diffusion (extracellular to periplasm)
   L-Serine [peroxisome_0] ⇌ L-Serine [cytosol_0]
   Genes: unknown gene

99. sucrose transport transport via diffusion (extracellular to periplasm)
   Sucrose [extracellular_0] ⇌ Sucrose [cytosol_0]
   Genes: unknown gene

100. sucrose transport transport via diffusion (extracellular to periplasm)
   Sucrose [stroma_0] ⇌ Sucrose [cytosol_0]
   Genes: unknown gene

101. sucrose transport transport via diffusion (extracellular to periplasm)
   Sucrose [vacuole_0] ⇌ Sucrose [cytosol_0]
   Genes: unknown gene

102. Thiamine transport via diffusion (extracellular to periplasm)
   Thiamin [stroma_0] ⇌ Thiamin [cytosol_0]
   Genes: unknown gene

103. L-threonine transport via diffusion (extracellular to periplasm)
   L-Threonine [stroma_0] ⇌ L-Threonine [cytosol_0]
   Genes: unknown gene

104. L-threonine transport via diffusion (extracellular to periplasm)
   L-Threonine [mitochondria_0] ⇌ L-Threonine [cytosol_0]
   Genes: unknown gene

105. L-threonine transport via diffusion (extracellular to periplasm)
   L-Threonine [peroxisome_0] ⇌ L-Threonine [cytosol_0]
   Genes: unknown gene

106. L-tyrosine transport via diffusion (extracellular to periplasm)
   L-Tyrosine [stroma_0] ⇌ L-Tyrosine [cytosol_0]
   Genes: unknown gene

107. L-tyrosine transport via diffusion (extracellular to periplasm)
   L-Tyrosine [mitochondria_0] ⇌ L-Tyrosine [cytosol_0]
   Genes: unknown gene

108. L-tyrosine transport via diffusion (extracellular to periplasm)
   L-Tyrosine [peroxisome_0] ⇌ L-Tyrosine [cytosol_0]
   Genes: unknown gene

109. uracil transport via diffusion (extracellular to periplasm)
   Uracil [stroma_0] ⇌ Uracil [cytosol_0]
   Genes: unknown gene

110. dTTP reversible uniport
   TTP [stroma_0] ⇌ TTP [cytosol_0]
   Genes: unknown gene

111. dTTP reversible uniport
   TTP [mitochondria_0] ⇌ TTP [cytosol_0]
   Genes: unknown gene

112. dTTP reversible uniport
   TTP [vacuole_0] ⇌ TTP [cytosol_0]
   Genes: unknown gene

113. Transport of tetrahydrofolate mitochondrial d0
   Tetrahydrofolate [stroma_0] ⇌ Tetrahydrofolate [cytosol_0]
   Genes: Cagra.2007s0061.1 or Cagra.1626s0052.1 or Cagra.1508s0167.1

114. Transport of tetrahydrofolate mitochondrial m0
   Tetrahydrofolate [mitochondria_0] ⇌ Tetrahydrofolate [cytosol_0]
   Genes: Cagra.2007s0061.1 or Cagra.1626s0052.1 or Cagra.1508s0167.1

115. Transport of tetrahydrofolate mitochondrial v0
   Tetrahydrofolate [vacuole_0] ⇌ Tetrahydrofolate [cytosol_0]
   Genes: Cagra.2007s0061.1 or Cagra.1626s0052.1 or Cagra.1508s0167.1

116. Transport of pyruvate mitochondrial m0
   Pyruvate [mitochondria_0] + H+ [mitochondria_0] ⇌ Pyruvate [cytosol_0] + H+ [cytosol_0]
   Genes: Cagra.3542s0007.1 or Cagra.5447s0004.1

117. NH3 mitochondrial transport
   NH3 [extracellular_0] ⇌ NH3 [cytosol_0]
   Genes: unknown gene

118. NH3 mitochondrial transport
   NH3 [stroma_0] ⇌ NH3 [cytosol_0]
   Genes: unknown gene

119. NH3 mitochondrial transport
   NH3 [mitochondria_0] ⇌ NH3 [cytosol_0]
   Genes: unknown gene

120. Tricarboxylate transport protein d0
   Citrate [stroma_0] + Isocitrate [cytosol_0] ⇌ Citrate [cytosol_0] + Isocitrate [stroma_0]
   Genes: unknown gene

121. Tricarboxylate transport protein m0
   Citrate [mitochondria_0] + Isocitrate [cytosol_0] ⇌ Citrate [cytosol_0] + Isocitrate [mitochondria_0]
   Genes: unknown gene

122. Tricarboxylate transport protein x0
   Citrate [peroxisome_0] + Isocitrate [cytosol_0] ⇌ Citrate [cytosol_0] + Isocitrate [peroxisome_0]
   Genes: unknown gene

123. S-Adenosyl-L-methionine reversible transport, mitochondrial
   S-Adenosyl-L-methionine [stroma_0] ⇌ S-Adenosyl-L-methionine [cytosol_0]
   Genes: unknown gene

124. S-Adenosyl-L-methionine reversible transport, mitochondrial
   S-Adenosyl-L-methionine [mitochondria_0] ⇌ S-Adenosyl-L-methionine [cytosol_0]
   Genes: unknown gene

125. Transport of S adenosyl L homocysteine mitochondrial d0
   S-Adenosyl-homocysteine [stroma_0] ⇌ S-Adenosyl-homocysteine [cytosol_0]
   Genes: unknown gene

126. Transport of S adenosyl L homocysteine mitochondrial m0
   S-Adenosyl-homocysteine [mitochondria_0] ⇌ S-Adenosyl-homocysteine [cytosol_0]
   Genes: unknown gene

127. 4-Hydroxybenzoate mitochondrial transport
   4-Hydroxybenzoate [mitochondria_0] ⇌ 4-Hydroxybenzoate [cytosol_0]
   Genes: unknown gene

128. 4-Aminobenzoate mitochondrial transport via diffusion
   ABEE [stroma_0] ⇌ ABEE [cytosol_0]
   Genes: unknown gene

129. 4-Aminobenzoate mitochondrial transport via diffusion
   ABEE [mitochondria_0] ⇌ ABEE [cytosol_0]
   Genes: unknown gene

130. (S)-Dihydrooroate nuclear transport
   S-Dihydroorotate [stroma_0] ⇌ S-Dihydroorotate [cytosol_0]
   Genes: unknown gene

131. (S)-Dihydrooroate nuclear transport
   S-Dihydroorotate [mitochondria_0] ⇌ S-Dihydroorotate [cytosol_0]
   Genes: unknown gene

132. glyoxylate transport, peroxisomal
   Glyoxalate [stroma_0] ⇌ Glyoxalate [cytosol_0]
   Genes: unknown gene

133. glyoxylate transport, peroxisomal
   Glyoxalate [mitochondria_0] ⇌ Glyoxalate [cytosol_0]
   Genes: unknown gene

134. glyoxylate transport, peroxisomal
   Glyoxalate [peroxisome_0] ⇌ Glyoxalate [cytosol_0]
   Genes: unknown gene

135. CO transporter via diffusion
   CO [extracellular_0] ⇌ CO [cytosol_0]
   Genes: unknown gene

136. CO transporter via diffusion
   CO [stroma_0] ⇌ CO [cytosol_0]
   Genes: unknown gene

137. CO transporter via diffusion
   CO [mitochondria_0] ⇌ CO [cytosol_0]
   Genes: unknown gene

138. CO transporter via diffusion
   CO [vacuole_0] ⇌ CO [cytosol_0]
   Genes: unknown gene

139. CO transporter via diffusion
   CO [peroxisome_0] ⇌ CO [cytosol_0]
   Genes: unknown gene

140. H2CO3 transport
   H2CO3 [stroma_0] ⇌ H2CO3 [cytosol_0]
   Genes: unknown gene

141. H2CO3 transport
   H2CO3 [mitochondria_0] ⇌ H2CO3 [cytosol_0]
   Genes: unknown gene

142. H2CO3 transport
   H2CO3 [vacuole_0] ⇌ H2CO3 [cytosol_0]
   Genes: unknown gene

143. H2CO3 transport
   H2CO3 [peroxisome_0] ⇌ H2CO3 [cytosol_0]
   Genes: unknown gene

144. CoA transporter
   CoA [stroma_0] ⇌ CoA [cytosol_0]
   Genes: unknown gene

145. CoA transporter
   CoA [mitochondria_0] ⇌ CoA [cytosol_0]
   Genes: unknown gene

146. Nicotinamide transport d0
   Nicotinamide [stroma_0] ⇌ Nicotinamide [cytosol_0]
   Genes: unknown gene

147. Nicotinamide transport m0
   Nicotinamide [mitochondria_0] ⇌ Nicotinamide [cytosol_0]
   Genes: unknown gene

148. EX_akg_e
   2-Oxoglutarate [stroma_0] ⇌ 2-Oxoglutarate [cytosol_0]
   Genes: unknown gene

149. EX_akg_e
   2-Oxoglutarate [mitochondria_0] ⇌ 2-Oxoglutarate [cytosol_0]
   Genes: unknown gene

150. EX_akg_e
   2-Oxoglutarate [peroxisome_0] ⇌ 2-Oxoglutarate [cytosol_0]
   Genes: unknown gene

151. EX_succ_e
   Succinate [stroma_0] ⇌ Succinate [cytosol_0]
   Genes: unknown gene

152. EX_succ_e
   Succinate [mitochondria_0] ⇌ Succinate [cytosol_0]
   Genes: unknown gene

153. EX_succ_e
   Succinate [peroxisome_0] ⇌ Succinate [cytosol_0]
   Genes: unknown gene

154. EX_fum_e
   Fumarate [stroma_0] ⇌ Fumarate [cytosol_0]
   Genes: unknown gene

155. EX_fum_e
   Fumarate [mitochondria_0] ⇌ Fumarate [cytosol_0]
   Genes: unknown gene

156. EX_fum_e
   Fumarate [peroxisome_0] ⇌ Fumarate [cytosol_0]
   Genes: unknown gene

157. transport of glycolate [cytosol-extraorganism](passive)
   Glycolate [stroma_0] ⇌ Glycolate [cytosol_0]
   Genes: unknown gene

158. transport of glycolate [cytosol-extraorganism](passive)
   Glycolate [mitochondria_0] ⇌ Glycolate [cytosol_0]
   Genes: unknown gene

159. transport of glycolate [cytosol-extraorganism](passive)
   Glycolate [peroxisome_0] ⇌ Glycolate [cytosol_0]
   Genes: unknown gene

160. acetyl-CoA transport, nuclear
   Acetyl-CoA [stroma_0] ⇌ Acetyl-CoA [cytosol_0]
   Genes: unknown gene

161. acetyl-CoA transport, nuclear
   Acetyl-CoA [mitochondria_0] ⇌ Acetyl-CoA [cytosol_0]
   Genes: unknown gene

162. farnesyl diphosphate transport (mitochondrial)
   Farnesyldiphosphate [stroma_0] ⇌ Farnesyldiphosphate [cytosol_0]
   Genes: unknown gene

163. NADP transporter
   NADP [stroma_0] ⇌ NADP [cytosol_0]
   Genes: unknown gene

164. NADP transporter
   NADP [mitochondria_0] ⇌ NADP [cytosol_0]
   Genes: unknown gene

165. NAD plus transport Peroxisomal membrane d0
   NAD [stroma_0] ⇌ NAD [cytosol_0]
   Genes: unknown gene

166. NAD plus transport Peroxisomal membrane m0
   NAD [mitochondria_0] ⇌ NAD [cytosol_0]
   Genes: unknown gene

167. Oxaloacetate transport
   Oxaloacetate [stroma_0] ⇌ Oxaloacetate [cytosol_0]
   Genes: unknown gene

168. Oxaloacetate transport
   Oxaloacetate [mitochondria_0] ⇌ Oxaloacetate [cytosol_0]
   Genes: unknown gene

169. Oxaloacetate transport
   Oxaloacetate [peroxisome_0] ⇌ Oxaloacetate [cytosol_0]
   Genes: unknown gene

170. NADH dehydrogenase (ubiquinone-8 & 4 protons), EC 1.6.5.3
   NADH [mitochondria_0] + 5 H+ [mitochondria_0] + Ubiquinone-8 [mitochondria_0] → NAD [mitochondria_0] + 4 H+ [mitochondria_IMMem_0] + Ubiquinol-8 [mitochondria_0]
   Genes: Cagra.5120s0013.1 or Cagra.0182s0003.1 or Cagra.8346s0002.1 or Cagra.2991s0031.1 or Cagra.2098s0076.1 or (Cagra.1671s0082.1 or Cagra.0301s0062.1) or Cagra.1950s0002.1 or Cagra.0084s0028.1 or Cagra.0430s0056.1 or (Cagra.24395s0001.1 or Cagra.0263s0007.1) or Cagra.5341s0003.1 or (Cagra.1681s0010.1 or Cagra.1613s0012.1) or Cagra.0799s0091.1 or (Cagra.3501s0056.1 or Cagra.0534s0040.1) or Cagra.0549s0005.1 or Cagra.9332s0003.1 or Cagra.2350s0019.1 or Cagra.1365s0067.1 or Cagra.0635s0024.1 or Cagra.0563s0004.1 or Cagra.23916s0001.1 or Cagra.11254s0004.1 or Cagra.0342s0047.1 or (Cagra.0664s0016.1 or Cagra.0551s0025.1) or Cagra.2098s0079.1 or Cagra.9801s0009.1 or (Cagra.1361s0048.1 or Cagra.0824s0040.1)

171. deoxyadenosine transport
   5'-Deoxyadenosine [stroma_0] ⇌ 5'-Deoxyadenosine [cytosol_0]
   Genes: unknown gene

172. deoxyadenosine transport
   5'-Deoxyadenosine [mitochondria_0] ⇌ 5'-Deoxyadenosine [cytosol_0]
   Genes: unknown gene

173. TRANS-RXNAVI-26408
   Oleate [stroma_0] ⇌ Oleate [cytosol_0]
   Genes: unknown gene

174. EX_gln_L_e
   L-Glutamine [stroma_0] ⇌ L-Glutamine [cytosol_0]
   Genes: unknown gene

175. EX_gln_L_e
   L-Glutamine [mitochondria_0] ⇌ L-Glutamine [cytosol_0]
   Genes: unknown gene

176. EX_gln_L_e
   L-Glutamine [peroxisome_0] ⇌ L-Glutamine [cytosol_0]
   Genes: unknown gene

177. TRANS-RXN0-240.cp
   BIOT [mitochondria_0] ⇌ BIOT [cytosol_0]
   Genes: unknown gene

178. JM_Cre_737
   ATP [cytosol_0] + ADP [stroma_0] ⇌ ATP [stroma_0] + ADP [cytosol_0]
   Genes: unknown gene

179. JM_Cre_737
   ATP [cytosol_0] + ADP [mitochondria_0] ⇌ ATP [mitochondria_0] + ADP [cytosol_0]
   Genes: unknown gene

180. JM_Cre_737
   ATP [cytosol_0] + ADP [vacuole_0] ⇌ ATP [vacuole_0] + ADP [cytosol_0]
   Genes: unknown gene

181. TRANS-RXNAVI-12503.ce
   beta-D-Glucose 6-phosphate [stroma_0] ⇌ beta-D-Glucose 6-phosphate [cytosol_0]
   Genes: unknown gene

182. ABC TRANSPORTER 1
   ATP [stroma_0] ⇌ ATP [cytosol_0]
   Genes: unknown gene

183. ABC TRANSPORTER 1
   ATP [mitochondria_0] ⇌ ATP [cytosol_0]
   Genes: unknown gene

184. ABC TRANSPORTER 1
   ATP [vacuole_0] ⇌ ATP [cytosol_0]
   Genes: unknown gene

185. CTP transport via diffusion
   CTP [stroma_0] ⇌ CTP [cytosol_0]
   Genes: unknown gene

186. CTP transport via diffusion
   CTP [mitochondria_0] ⇌ CTP [cytosol_0]
   Genes: unknown gene

187. CTP transport via diffusion
   CTP [vacuole_0] ⇌ CTP [cytosol_0]
   Genes: unknown gene

188. TRANS-RXNAVI-26378
   UTP [stroma_0] ⇌ UTP [cytosol_0]
   Genes: unknown gene

189. TRANS-RXNAVI-26378
   UTP [mitochondria_0] ⇌ UTP [cytosol_0]
   Genes: unknown gene

190. TRANS-RXNAVI-26378
   UTP [vacuole_0] ⇌ UTP [cytosol_0]
   Genes: unknown gene

191. PPI transport
   PPi [stroma_0] ⇌ PPi [cytosol_0]
   Genes: unknown gene

192. PPI transport
   PPi [mitochondria_0] ⇌ PPi [cytosol_0]
   Genes: unknown gene

193. PPI transport
   PPi [vacuole_0] ⇌ PPi [cytosol_0]
   Genes: unknown gene

194. PPI transport
   PPi [peroxisome_0] ⇌ PPi [cytosol_0]
   Genes: unknown gene

195. TRANS-RXNAVI-26920.ce
   NADH [stroma_0] ⇌ NADH [cytosol_0]
   Genes: unknown gene

196. TRANS-RXNAVI-26920.ce
   NADH [mitochondria_0] ⇌ NADH [cytosol_0]
   Genes: unknown gene

197. Ex16
   hn [extracellular_0] ⇌ hn [stroma_0]
   Genes: unknown gene

198. AMP transport via diffusion
   AMP [mitochondria_0] ⇌ AMP [cytosol_0]
   Genes: unknown gene

199. JM_Cre_725
   Glyceraldehyde3-phosphate [stroma_0] ⇌ Glyceraldehyde3-phosphate [cytosol_0]
   Genes: unknown gene

200. JM_Cre_725
   Glyceraldehyde3-phosphate [mitochondria_0] ⇌ Glyceraldehyde3-phosphate [cytosol_0]
   Genes: unknown gene

201. JM_Cre_725
   Glyceraldehyde3-phosphate [peroxisome_0] ⇌ Glyceraldehyde3-phosphate [cytosol_0]
   Genes: unknown gene

202. TCP8
   Glycerone-phosphate [stroma_0] ⇌ Glycerone-phosphate [cytosol_0]
   Genes: unknown gene

203. TCP8
   Glycerone-phosphate [mitochondria_0] ⇌ Glycerone-phosphate [cytosol_0]
   Genes: unknown gene

204. TCP8
   Glycerone-phosphate [peroxisome_0] ⇌ Glycerone-phosphate [cytosol_0]
   Genes: unknown gene

205. TPT APE2 ACCLIMATION OF PHOTOSYNTHESIS TO ENVIRONMENT d0
   3-Phosphoglycerate [stroma_0] ⇌ 3-Phosphoglycerate [cytosol_0]
   Genes: unknown gene

206. TPT APE2 ACCLIMATION OF PHOTOSYNTHESIS TO ENVIRONMENT m0
   3-Phosphoglycerate [mitochondria_0] ⇌ 3-Phosphoglycerate [cytosol_0]
   Genes: unknown gene

207. TPT APE2 ACCLIMATION OF PHOTOSYNTHESIS TO ENVIRONMENT x0
   3-Phosphoglycerate [peroxisome_0] ⇌ 3-Phosphoglycerate [cytosol_0]
   Genes: unknown gene

208. AMP transport via diffusion
   AMP [stroma_0] ⇌ AMP [cytosol_0]
   Genes: unknown gene

209. 10-Formyltetrahydrofolate transport via diffusion
   10-Formyltetrahydrofolate [stroma_0] ⇌ 10-Formyltetrahydrofolate [cytosol_0]
   Genes: Cagra.2007s0061.1 or Cagra.1626s0052.1 or Cagra.1508s0167.1

210. 10-Formyltetrahydrofolate transport via diffusion
   10-Formyltetrahydrofolate [mitochondria_0] ⇌ 10-Formyltetrahydrofolate [cytosol_0]
   Genes: Cagra.2007s0061.1 or Cagra.1626s0052.1 or Cagra.1508s0167.1

211. 10-Formyltetrahydrofolate transport via diffusion
   10-Formyltetrahydrofolate [vacuole_0] ⇌ 10-Formyltetrahydrofolate [cytosol_0]
   Genes: Cagra.2007s0061.1 or Cagra.1626s0052.1 or Cagra.1508s0167.1

212. d0
   Thiamine phosphate [stroma_0] ⇌ Thiamine phosphate [cytosol_0]
   Genes: unknown gene

213. d0
   Pyridoxine phosphate [stroma_0] ⇌ Pyridoxine phosphate [cytosol_0]
   Genes: unknown gene

214. m0
   Pyridoxine phosphate [mitochondria_0] ⇌ Pyridoxine phosphate [cytosol_0]
   Genes: unknown gene

215. x0
   Pyridoxine phosphate [peroxisome_0] ⇌ Pyridoxine phosphate [cytosol_0]
   Genes: unknown gene

216. D-glycerate transport via diffusion
   Glycerate [stroma_0] ⇌ Glycerate [cytosol_0]
   Genes: unknown gene

217. D-glycerate transport via diffusion
   Glycerate [mitochondria_0] ⇌ Glycerate [cytosol_0]
   Genes: unknown gene

218. D-glycerate transport via diffusion
   Glycerate [peroxisome_0] ⇌ Glycerate [cytosol_0]
   Genes: unknown gene

219. JM_Cre_685
   Chorismate [stroma_0] ⇌ Chorismate [cytosol_0]
   Genes: unknown gene

220. JM_Cre_685
   Chorismate [mitochondria_0] ⇌ Chorismate [cytosol_0]
   Genes: unknown gene

221. JM_Cre_685
   Chorismate [peroxisome_0] ⇌ Chorismate [cytosol_0]
   Genes: unknown gene

222. d0
   5-Formyltetrahydrofolate [stroma_0] ⇌ 5-Formyltetrahydrofolate [cytosol_0]
   Genes: Cagra.2007s0061.1 or Cagra.1626s0052.1 or Cagra.1508s0167.1

223. m0
   5-Formyltetrahydrofolate [mitochondria_0] ⇌ 5-Formyltetrahydrofolate [cytosol_0]
   Genes: Cagra.2007s0061.1 or Cagra.1626s0052.1 or Cagra.1508s0167.1

224. v0
   5-Formyltetrahydrofolate [vacuole_0] ⇌ 5-Formyltetrahydrofolate [cytosol_0]
   Genes: Cagra.2007s0061.1 or Cagra.1626s0052.1 or Cagra.1508s0167.1

225. d0
   NADPH [stroma_0] ⇌ NADPH [cytosol_0]
   Genes: unknown gene

226. m0
   NADPH [mitochondria_0] ⇌ NADPH [cytosol_0]
   Genes: unknown gene

227. dimethylallyl-diphosphate transport
   DMAPP [stroma_0] ⇌ DMAPP [cytosol_0]
   Genes: unknown gene

228. beta fructose 6 phosphate transport chloroplast d0
   6-O-phosphonato-beta-D-fructofuranose [stroma_0] ⇌ 6-O-phosphonato-beta-D-fructofuranose [cytosol_0]
   Genes: unknown gene

229. KAPA transport Peroxisomal membrane m0
   8-Amino-7-oxononanoate [mitochondria_0] ⇌ 8-Amino-7-oxononanoate [cytosol_0]
   Genes: unknown gene

230. KAPA transport Peroxisomal membrane x0
   8-Amino-7-oxononanoate [peroxisome_0] ⇌ 8-Amino-7-oxononanoate [cytosol_0]
   Genes: unknown gene

231. hydroxymethyldihydropterin transport Mitochondrial membrane m0
   6-hydroxymethyl dihydropterin [mitochondria_0] ⇌ 6-hydroxymethyl dihydropterin [cytosol_0]
   Genes: unknown gene

232. 5-Methyltetrahydrofolate transport via diffusion
   5-Methyltetrahydrofolate [cytosol_0] ⇌ 5-Methyltetrahydrofolate [stroma_0]
   Genes: Cagra.2007s0061.1 or Cagra.1626s0052.1 or Cagra.1508s0167.1

233. 5-Methyltetrahydrofolate transport via diffusion
   5-Methyltetrahydrofolate [cytosol_0] ⇌ 5-Methyltetrahydrofolate [mitochondria_0]
   Genes: Cagra.2007s0061.1 or Cagra.1626s0052.1 or Cagra.1508s0167.1

234. 5-Methyltetrahydrofolate transport via diffusion
   5-Methyltetrahydrofolate [cytosol_0] ⇌ 5-Methyltetrahydrofolate [vacuole_0]
   Genes: Cagra.2007s0061.1 or Cagra.1626s0052.1 or Cagra.1508s0167.1

235. 5,10-Methylenetetrahydrofolate transport, diffusion
   5-10-Methylenetetrahydrofolate [cytosol_0] ⇌ 5-10-Methylenetetrahydrofolate [stroma_0]
   Genes: Cagra.2007s0061.1 or Cagra.1626s0052.1 or Cagra.1508s0167.1

236. 5,10-Methylenetetrahydrofolate transport, diffusion
   5-10-Methylenetetrahydrofolate [cytosol_0] ⇌ 5-10-Methylenetetrahydrofolate [mitochondria_0]
   Genes: Cagra.2007s0061.1 or Cagra.1626s0052.1 or Cagra.1508s0167.1

237. 5,10-Methylenetetrahydrofolate transport, diffusion
   5-10-Methylenetetrahydrofolate [cytosol_0] ⇌ 5-10-Methylenetetrahydrofolate [vacuole_0]
   Genes: Cagra.2007s0061.1 or Cagra.1626s0052.1 or Cagra.1508s0167.1

238. 5 10 Methylenyltetrahydrofolate Transport d0
   5-10-Methenyltetrahydrofolate [cytosol_0] ⇌ 5-10-Methenyltetrahydrofolate [stroma_0]
   Genes: Cagra.2007s0061.1 or Cagra.1626s0052.1 or Cagra.1508s0167.1

239. 5 10 Methylenyltetrahydrofolate Transport m0
   5-10-Methenyltetrahydrofolate [cytosol_0] ⇌ 5-10-Methenyltetrahydrofolate [mitochondria_0]
   Genes: Cagra.2007s0061.1 or Cagra.1626s0052.1 or Cagra.1508s0167.1

240. 5 10 Methylenyltetrahydrofolate Transport v0
   5-10-Methenyltetrahydrofolate [cytosol_0] ⇌ 5-10-Methenyltetrahydrofolate [vacuole_0]
   Genes: Cagra.2007s0061.1 or Cagra.1626s0052.1 or Cagra.1508s0167.1

241. Hydrouracil Transport d0
   Hydrouracil [cytosol_0] ⇌ Hydrouracil [stroma_0]
   Genes: unknown gene

242. S Adenosyl 4 methylthio 2 oxobutanoate Transport m0
   S-Adenosyl-4-methylthio-2-oxobutanoate [cytosol_0] ⇌ S-Adenosyl-4-methylthio-2-oxobutanoate [mitochondria_0]
   Genes: unknown gene

243. Solanesyl diphosphate Transport d0
   Solanesyl diphosphate [cytosol_0] ⇌ Solanesyl diphosphate [stroma_0]
   Genes: unknown gene

244. Solanesyl diphosphate Transport m0
   Solanesyl diphosphate [cytosol_0] ⇌ Solanesyl diphosphate [mitochondria_0]
   Genes: unknown gene

245. Ubiquinone 9 Transport m0
   2,3-dimethoxy-5-methyl-6-[(2E,6E,10E,14E,18E,22E,26E,30E)-3,7,11,15,19,23,27,31,35-nonamethylhexatriaconta-2,6,10,14,18,22,26,30,34-nonaen-1-yl]benzene-1,4-diol [cytosol_0] ⇌ 2,3-dimethoxy-5-methyl-6-[(2E,6E,10E,14E,18E,22E,26E,30E)-3,7,11,15,19,23,27,31,35-nonamethylhexatriaconta-2,6,10,14,18,22,26,30,34-nonaen-1-yl]benzene-1,4-diol [mitochondria_0]
   Genes: unknown gene

246. Plastoquinone Transport d0
   Plastoquinol-9 [cytosol_0] ⇌ Plastoquinol-9 [stroma_0]
   Genes: unknown gene

247. cytochrome-c reductase (ubiquinol8: 4 protons translocated), EC 1.10.2.2
   2 H+ [mitochondria_0] + 2 Cytochrome c3+ [mitochondria_0] + Ubiquinol-8 [mitochondria_0] ⇌ 4 H+ [mitochondria_IMMem_0] + 2 Cytochrome c2+ [mitochondria_0] + Ubiquinone-8 [mitochondria_0]
   Genes: (Cagra.1917s0018.1 or Cagra.0160s0002.1) or (Cagra.3823s0008.1 or Cagra.1036s0003.1) or Cagra.5120s0021.1 or (Cagra.0596s0032.1 or Cagra.0596s0033.1) or Cagra.2238s0108.1 or (Cagra.2471s0035.1 or Cagra.0701s0004.1) or (Cagra.8632s0012.1 or Cagra.1504s0042.1) or Cagra.3930s0001.1 or (Cagra.10745s0004.1 or Cagra.5650s0018.1)

248. cytochrome c oxidase Complex IV
   O2 [mitochondria_0] + 8 H+ [mitochondria_0] + 4 Cytochrome c2+ [mitochondria_0] → 2 H2O [mitochondria_0] + 4 H+ [mitochondria_IMMem_0] + 4 Cytochrome c3+ [mitochondria_0]
   Genes: Cagra.24168s0001.1 or (Cagra.5120s0017.1 or Cagra.5120s0007.1) or Cagra.26578s0004.1 or (Cagra.1336s0013.1 or Cagra.0946s0003.1) or Cagra.6066s0004.1 or (Cagra.1225s0092.1 or Cagra.0114s0057.1) or (Cagra.0542s0025.1 or Cagra.0483s0008.1 or Cagra.4694s0006.1)

Subsystem: Transport